acrylonitrile degradation I in an organism or community that the file does not name
Subsystem of gapseq_com (YunliEricHsieh/IMIC), a genome-scale metabolic model of an organism or community that the file does not name. It holds 8 reactions and 8 genes.
The model file names no subsystems; reactions are grouped by the subsystem or pathway that their identifiers have in BiGG, VMH, KEGG or MetaCyc, so a group may be only a fragment of its pathway.

reaction | equation | compartment | EC | gene rule | PMID
Acetamide amidohydrolase | Acetamide-c0 + H2O-c0 -> Acetate-c0 + NH3-c0 | c 8 | - | HLX50_08530 or HLX50_11260 or HLX50_17800 | -
2-phenylacetamide amidohydrolase | H+-c0 + 2-Phenylacetamide-c0 + H2O-c0 -> NH3-c0 + PACT-c0 | c 8 | - | HLX50_04210 and HLX50_04215 | -
Indole-3-acetamide amidohydrolase | Indole-3-acetamide-c0 + H2O-c0 -> Indoleacetate-c0 + NH3-c0 | c 8 | - | - | -
4-Guanidinobutanamide amidohydrolase | 4-Guanidinobutanamide-c0 + H2O-c0 -> 4-Guanidinobutanoate-c0 + NH3-c0 | c 8 | - | - | -
R05551 | Acrylamide-c0 + H2O-c0 -> Acrylate-c0 + NH3-c0 | c 8 | - | HLX50_21355 | -
Acylamide aminohydrolase | Benzamide-c0 + H2O-c0 -> Benzoate-c0 + NH3-c0 | c 8 | - | HLX50_20215 | -
Monocarboxylic acid amide amidohydrolase | H2O-c0 + Monocarboxylic acid amide-c0 -> NH3-c0 + Carboxylic acid-c0 | c 8 | - | HLX50_11870 | -
Nicotinamidase | Nicotinamide-c0 + H2O-c0 -> Niacin-c0 + NH3-c0 | c 8 | - | - | -